# Ubiquinone and other terpenoid-quinone biosynthesis - Rhodococcus sp. H-CA8f
KEGG pathway rhoh00130
Organism: Rhodococcus sp. H-CA8f (Prokaryotes > Bacteria > Actinomycetota > Rhodococcus)
Projected from a reference pathway through KEGG orthologs, so not all of it need apply to this organism.
Only part of this genome's gene assignments is listed here.
Class: Metabolism > Metabolism of cofactors and vitamins

[Menaquinone biosynthesis, chorismate (+ polyprenyl-PP) => menaquinol (module M00116, partly present)]
1. Chorismate <=> Isochorismate (R01717, EC 5.4.4.2). Catalysed by isochorismate synthase: CPI83_16435, CPI83_23695.
2. Isochorismate => 2-Succinyl-5-enolpyruvyl-6-hydroxy-3-cyclohexene-1-carboxylate. Isochorismate + 2-Oxoglutarate <=> 2-Succinyl-5-enolpyruvyl-6-hydroxy-3-cyclohexene-1-carboxylate + CO2 (R08165, EC 2.2.1.9). Catalysed by 2-succinyl-5-enolpyruvyl-6-hydroxy-3-cyclohexene-1-carboxylate synthase: CPI83_20670.
3. 2-Succinyl-5-enolpyruvyl-6-hydroxy-3-cyclohexene-1-carboxylate => (1R,6R)-6-Hydroxy-2-succinylcyclohexa-2,4-diene-1-carboxylate. Reaction R08166.
4. (1R,6R)-6-Hydroxy-2-succinylcyclohexa-2,4-diene-1-carboxylate => 2-Succinylbenzoate. 2-Succinylbenzoate + H2O <=> (1R,6R)-6-Hydroxy-2-succinylcyclohexa-2,4-diene-1-carboxylate (R04031, EC 4.2.1.113). Catalysed by o-succinylbenzoate synthase: menC (CPI83_05355), CPI83_20690, menC (CPI83_24265).
5. 2-Succinylbenzoate => 2-Succinylbenzoyl-CoA. ATP + 2-Succinylbenzoate + CoA <=> AMP + Diphosphate + 2-Succinylbenzoyl-CoA (R04030, EC 6.2.1.26). Catalysed by o-succinylbenzoate---CoA ligase: CPI83_20755.
6. 2-Succinylbenzoyl-CoA <=> 1,4-Dihydroxy-2-naphthoyl-CoA. 2-Succinylbenzoyl-CoA <=> 1,4-Dihydroxy-2-naphthoyl-CoA + H2O (R07263, EC 4.1.3.36). Catalysed by naphthoate synthase: CPI83_20700.
7. 1,4-Dihydroxy-2-naphthoyl-CoA => 1,4-Dihydroxy-2-naphthoate. 1,4-Dihydroxy-2-naphthoyl-CoA + H2O <=> 1,4-Dihydroxy-2-naphthoate + CoA (R07262, EC 3.1.2.28). Catalysed by 1,4-dihydroxy-2-naphthoyl-CoA hydrolase: CPI83_14515.
8. 1,4-Dihydroxy-2-naphthoate + all-trans-Polyprenyl diphosphate => Demethylmenaquinol. all-trans-Polyprenyl diphosphate + 1,4-Dihydroxy-2-naphthoate <=> Demethylmenaquinol + Diphosphate + CO2 (R10757, EC 2.5.1.74). Catalysed by 1,4-dihydroxy-2-naphthoate polyprenyltransferase: CPI83_20780.
9. Demethylmenaquinol => Menaquinol. Demethylmenaquinol + S-Adenosyl-L-methionine <=> Menaquinol + S-Adenosyl-L-homocysteine (R09736, EC 2.1.1.163). Catalysed by demethylmenaquinone methyltransferase / 2-methoxy-6-polyprenyl-1,4-benzoquinol methylase: CPI83_20655.

[Further reactions]
- 2-Methoxy-6-all-trans-polyprenyl-1,4-benzoquinol => 5-Methoxy-2-methyl-3-(all-trans-polyprenyl)benzene-1,4-diol. S-Adenosyl-L-methionine + 2-Methoxy-6-all-trans-polyprenyl-1,4-benzoquinol <=> S-Adenosyl-L-homocysteine + 5-Methoxy-2-methyl-3-(all-trans-polyprenyl)benzene-1,4-diol (R09737, EC 2.1.1.201). Catalysed by demethylmenaquinone methyltransferase / 2-methoxy-6-polyprenyl-1,4-benzoquinol methylase: CPI83_20655.
- Phylloquinone => Phylloquinol. Phylloquinone + NADH + H+ <=> Phylloquinol + NAD+ (R03816, EC 1.6.5.2). Catalysed by NAD(P)H dehydrogenase (quinone): CPI83_19385; NAD(P)H dehydrogenase (quinone): CPI83_07980, CPI83_21470.
- Menaquinone => Menaquinol. Menaquinone + H+ + NADH <=> Menaquinol + NAD+ (R02964, EC 1.6.5.2). Catalysed by NAD(P)H dehydrogenase (quinone): CPI83_19385; NAD(P)H dehydrogenase (quinone): CPI83_07980, CPI83_21470.
- 3-(4-Hydroxyphenyl)pyruvate => Homogentisate. 3-(4-Hydroxyphenyl)pyruvate + Oxygen <=> Homogentisate + CO2 (R02521, EC 1.13.11.27). Catalysed by 4-hydroxyphenylpyruvate dioxygenase: hppD (CPI83_05010).
- 2-Polyprenyl-6-methoxy-1,4-benzoquinone + S-Adenosyl-L-methionine <=> 2-Polyprenyl-3-methyl-6-methoxy-1,4-benzoquinone + S-Adenosyl-L-homocysteine (R08774). Catalysed by demethylmenaquinone methyltransferase / 2-methoxy-6-polyprenyl-1,4-benzoquinol methylase: CPI83_20655.
